One subsystem of 1735.14 (emmamglass/ProbioticsAndWomensHealth), a genome-scale metabolic model of Holdemanella biformis: 8 reactions and 14 genes.
The model file names no subsystems; reactions are grouped by the subsystem or pathway that their identifiers have in BiGG, VMH, KEGG or MetaCyc, so a group may be only a fragment of its pathway.
Identifiers like spos:DV702_10005 are KEGG genes, often of other species, which seem to stand in for this genome's matching genes.

1. Acetyl-L,L-diaminopimelate aminotransferase, EC 2.6.1.-
   N-acetyl-LL-2,6-diaminopimelate + 2-Oxoglutarate ⇌ L-2-Acetamido-6-oxopimelate + L-Glutamate  (cytosol)
   Genes: spos:DV702_10005

2. N-Succinyl-L-2,6-Diaminoheptanedioate:2-Oxoglutarate Amino-Transferase, EC 2.6.1.17
   N-Succinyl-L-2,6-diaminopimelate + 2-Oxoglutarate ⇌ N-Succinyl-L-2-amino-6-oxopimelate + L-Glutamate  (cytosol)
   Genes: lpil:LIP_0307

3. 2-Aminoadipic Aminotransferase, EC 2.6.1.39
   L-2-Aminoadipate + 2-Oxoglutarate ⇌ 2-Oxoadipate + L-Glutamate  (cytosol)
   Genes: cazo:G3A45_01270 or mas:Mahau_2250

4. Udp-N-Acetylmuramoyl-L-Alanyl-D-Glutamate:(L)-Meso-2,6-Diaminoheptanedioate Gamma-Ligase (Adp-Forming), EC 6.3.2.13
   meso-2,6-Diaminopimelate + ATP + UDP-N-acetylmuramoyl-L-alanyl-D-glutamate → UDP-N-acetylmuramoyl-L-alanyl-D-gamma-glutamyl-meso-2-6-diaminopimelate + ADP + Phosphate + H+  (cytosol)
   Genes: fro:AALO17_12060

5. UDP-N-acetylmuramoyl-L-alanyl-D-glutamyl-meso-2,6-diaminopimeloyl-D-alanyl-D-alanine synthetase, EC 6.3.2.10, 6.3.2.15
   Ala-Ala + UDP-N-acetylmuramoyl-L-alanyl-D-gamma-glutamyl-meso-2-6-diaminopimelate + ATP ⇌ UDP-N-acetylmuramoyl-L-alanyl-D-glutamyl-6-carboxy-L-lysyl-D-alanyl- D-alanine + ADP + Phosphate + H+  (cytosol)
   Genes: kim:G3T16_04170 or euc:EC1_04090 or hmo:HM1_1592 or fro:AALO17_24890

6. N-Succinyl-LL-2,6-diaminoheptanedioate amidohydrolase, EC 3.5.1.18
   N-Succinyl-L-2,6-diaminopimelate + H2O ⇌ Succinate + LL-2,6-Diaminopimelate  (cytosol)
   Genes: lacy:A4V08_35160 or euc:EC1_13150 or euc:EC1_01090

7. Ll-Dap Aminotransferase, EC 2.6.1.83
   LL-2,6-Diaminopimelate + 2-Oxoglutarate → tetrahydrodipicolinate + H2O + L-Glutamate + H+  (cytosol)
   Genes: fro:AALO17_27630

8. N6-Acetyl-LL-2,6-diaminoheptanedioate amidohydrolase, EC 3.5.1.47
   N-acetyl-LL-2,6-diaminopimelate + H2O ⇌ LL-2,6-Diaminopimelate + Acetate  (cytosol)
   Genes: roc:HF520_15070

Subsystem: Lysine biosynthesis